Phenylalanine, tyrosine and tryptophan biosynthesis in Staphylococcus saprophyticus subsp. saprophyticus (strain ATCC 15305 / DSM 20229)
Subsystem of Path2Models BMID000000141366, a genome-scale metabolic model of Staphylococcus saprophyticus subsp. saprophyticus (strain ATCC 15305 / DSM 20229). It holds 29 reactions and 19 genes.
The model assigns no subsystems; reactions are grouped by the KEGG pathway of their KEGG reaction, so a group may be only a fragment of its pathway. Arrows are two-way because the pipeline did not curate directions.

1. L-serine hydro-lyase [adding 1-C-(indol-3-yl)glycerol 3-phosphate; L-tryptophan and glyceraldehyde-3-phosphate-forming], EC 4.2.1.20
   H2O + D-glyceraldehyde 3-phosphate + L-tryptophan zwitterion ⇌ L-serine + (1S,2R)-1-C-(indol-3-yl)glycerol 3-phosphate(2-)  (intracellular)
   Genes: trpA or trpB
   KEGG R02722

2. (1S,2R)-1-C-(indol-3-yl)glycerol 3-phosphate D-glyceraldehyde-3-phosphate-lyase, EC 4.1.2.8, 4.2.1.20
   indole + D-glyceraldehyde 3-phosphate ⇌ (1S,2R)-1-C-(indol-3-yl)glycerol 3-phosphate(2-)  (intracellular)
   Genes: trpA
   KEGG R02340

3. 1-(2-Carboxyphenylamino)-1-deoxy-D-ribulose-5-phosphate carboxy-lyase(cyclizing), EC 4.1.1.48
   H(+) + 1-(2-carboxylatophenylamino)-1-deoxy-D-ribulose 5-phosphate(3-) ⇌ CO(2) + H2O + (1S,2R)-1-C-(indol-3-yl)glycerol 3-phosphate(2-)  (intracellular)
   Genes: trpC
   KEGG R03508

4. prephenate hydro-lyase (decarboxylating; phenylpyruvate-forming), EC 1.3.1.12, 4.2.1.51, 4.2.1.91
   H(+) + prephenate ⇌ CO(2) + H2O + keto-phenylpyruvate  (intracellular)
   Genes: SSP_RS04345
   KEGG R01373

5. L-arogenate hydro-lyase (decarboxylating; L-phenylalanine-forming), EC 4.2.1.51, 4.2.1.91
   H(+) + L-arogenate(1-) ⇌ CO(2) + H2O + L-phenylalanine  (intracellular)
   Genes: SSP_RS04345
   KEGG R00691

6. Prephenate:NAD+ oxidoreductase(decarboxylating), EC 1.3.1.12, 1.3.1.43, 1.3.1.52
   prephenate + NAD(+) ⇌ NADH(2-) + CO(2) + 3-(4-hydroxyphenyl)pyruvate  (intracellular)
   Genes: SSP_RS07040
   KEGG R01728

7. L-tyrosine:2-oxoglutarate aminotransferase, EC 2.6.1.1, 2.6.1.5, 2.6.1.57, 2.6.1.9
   2-oxoglutarate + L-tyrosine zwitterion ⇌ 3-(4-hydroxyphenyl)pyruvate + L-glutamate  (intracellular)
   Genes: SSP_RS02085 or hisC
   KEGG R00734

8. Prephenate:NADP+ oxidoreductase(decarboxylating), EC 1.3.1.13, 1.3.1.43
   CO(2) + 3-(4-hydroxyphenyl)pyruvate + NADPH ⇌ NADP(+) + prephenate  (intracellular)
   Genes: SSP_RS07040
   KEGG R01730

9. Shikimate:NADP+ 3-oxidoreductase, EC 1.1.1.25, 1.1.1.282
   H(+) + NADPH + 3-Dehydroshikimate ⇌ NADP(+) + shikimate  (intracellular)
   Genes: aroE
   KEGG R02413

10. ATP:shikimate 3-phosphotransferase, EC 2.7.1.71
   H(+) + 3-phosphoshikimate + ADP ⇌ ATP + shikimate  (intracellular)
   Genes: SSP_RS06200
   KEGG R02412

11. Shikimate:pyrroloquinoline-quinone 3-oxidoreductase, EC 1.1.5.8, 1.1.99.25
   3-Dehydroshikimate + pyrroloquinoline quinol(3-) ⇌ pyrroloquinoline quinone + shikimate  (intracellular)
   Genes: aroE
   KEGG R02415

12. shikimate:NAD+ 3-oxidoreductase, EC 1.1.1.-, 1.1.1.25, 1.1.1.282
   H(+) + NADH(2-) + 3-Dehydroshikimate ⇌ shikimate + NAD(+)  (intracellular)
   Genes: aroE
   KEGG R06847

13. L-phenylalanine:NAD+ oxidoreductase (deaminating), EC 1.4.1.20, 1.4.1.9
   H2O + NAD(+) + L-phenylalanine ⇌ H(+) + NADH(2-) + NH4(+) + keto-phenylpyruvate  (intracellular)
   Genes: SSP_RS02085 or hisC
   KEGG R00688

14. chorismate pyruvate-lyase (amino-accepting; anthranilate-forming), EC 4.1.3.27
   H(+) + anthranilate + H2O + pyruvate ⇌ NH4(+) + chorismate(2-)  (intracellular)
   Genes: SSP_RS07005 or SSP_RS07010
   KEGG R00985

15. 5-O-(1-Carboxyvinyl)-3-phosphoshikimate phosphate-lyase (chorismate-forming), EC 4.2.3.5
   chorismate(2-) + phosphate ⇌ 5-O-(1-carboxylatovinyl)-3-phosphonatoshikimate  (intracellular)
   Genes: aroC
   KEGG R01714

16. Phosphoenolpyruvate:3-phosphoshikimate 5-O-(1-carboxyvinyl)-transferase, EC 2.5.1.19
   3-phosphoshikimate + phosphoenolpyruvate ⇌ 5-O-(1-carboxylatovinyl)-3-phosphonatoshikimate + phosphate  (intracellular)
   Genes: aroA
   KEGG R03460

17. Chorismate pyruvate-lyase (amino-accepting), EC 4.1.3.27
   H(+) + anthranilate + pyruvate + L-glutamate ⇌ chorismate(2-) + L-glutamine zwitterion  (intracellular)
   Genes: SSP_RS07005 or SSP_RS07010
   KEGG R00986

18. Chorismate pyruvatemutase, EC 5.4.99.5
   chorismate(2-) ⇌ prephenate  (intracellular)
   Genes: SSP_RS05265 or SSP_RS05700
   KEGG R01715

19. L-Phenylalanine:oxygen oxidoreductase (deaminating), EC 1.4.3.2
   H2O + dioxygen + L-phenylalanine ⇌ NH4(+) + keto-phenylpyruvate + hydrogen peroxide  (intracellular)
   Genes: SSP_RS02085 or hisC
   KEGG R00689

20. L-Tyrosine:oxygen oxidoreductase (deaminating), EC 1.4.3.2
   H(+) + H2O + dioxygen + L-tyrosine zwitterion ⇌ H(+) + NH4(+) + 3-(4-hydroxyphenyl)pyruvate + hydrogen peroxide  (intracellular)
   Genes: SSP_RS02085 or hisC
   KEGG R00729

21. L-tyrosine:pyruvate aminotransferase, EC 2.6.1.58
   pyruvate + L-tyrosine zwitterion ⇌ 3-(4-hydroxyphenyl)pyruvate + L-alanine zwitterion  (intracellular)
   Genes: SSP_RS02085 or hisC
   KEGG R09254

22. L-phenylalanine:pyruvate aminotransferase, EC 2.6.1.58
   pyruvate + L-phenylalanine ⇌ keto-phenylpyruvate + L-alanine zwitterion  (intracellular)
   Genes: SSP_RS02085 or hisC
   KEGG R00692

23. L-Phenylalanine:2-oxoglutarate aminotransferase, EC 2.6.1.1, 2.6.1.24, 2.6.1.42, 2.6.1.5, 2.6.1.57, 2.6.1.58, 2.6.1.60, 2.6.1.7, 2.6.1.9
   2-oxoglutarate + L-phenylalanine ⇌ keto-phenylpyruvate + L-glutamate  (intracellular)
   Genes: SSP_RS02085 or hisC
   KEGG R00694

24. L-serine hydro-lyase (adding indole; L-tryptophan-forming), EC 4.2.1.122, 4.2.1.20
   H2O + L-tryptophan zwitterion ⇌ indole + L-serine  (intracellular)
   Genes: trpB or trpA
   KEGG R00674

25. Phosphoenolpyruvate:D-erythrose-4-phosphate C-(1-carboxyvinyl)transferase (phosphate hydrolysing, 2-carboxy-2-oxoethyl-forming), EC 2.5.1.54, 4.1.2.15
   H2O + D-erythrose 4-phosphate(2-) + phosphoenolpyruvate ⇌ 7-phospho-2-dehydro-3-deoxy-D-arabino-heptonate + phosphate  (intracellular)
   Genes: SSP_RS05265
   KEGG R01826

26. 2-Dehydro-3-deoxy-D-arabino-heptonate 7-phosphate phosphate-lyase (cyclyzing), EC 4.2.3.4, 4.6.1.3
   (-)-3-dehydroquinate + phosphate ⇌ 7-phospho-2-dehydro-3-deoxy-D-arabino-heptonate  (intracellular)
   Genes: aroB
   KEGG R03083

27. N-(5-Phospho-D-ribosyl)anthranilate:pyrophosphate phosphoribosyl-transferase, EC 2.4.2.18
   anthranilate + 5-phosphoribosyl diphosphate ⇌ diphosphate(3-) + N-(5-phosphonato-beta-D-ribosyl)anthranilate  (intracellular)
   Genes: trpD
   KEGG R01073

28. N-(5-Phospho-beta-D-ribosyl)anthranilate ketol-isomerase, EC 5.3.1.24
   N-(5-phosphonato-beta-D-ribosyl)anthranilate ⇌ 1-(2-carboxylatophenylamino)-1-deoxy-D-ribulose 5-phosphate(3-)  (intracellular)
   Genes: SSP_RS06990
   KEGG R03509

29. 3-Dehydroquinate hydro-lyase, EC 4.2.1.10
   H2O + 3-Dehydroshikimate ⇌ (-)-3-dehydroquinate  (intracellular)
   Genes: aroD
   KEGG R03084